CoA synthesis in Escherichia coli KTE19
Subsystem of AGORA2 Escherichia coli KTE19, a genome-scale metabolic model of Escherichia coli KTE19, version 2.01. It holds 13 reactions and 11 genes.

reaction | equation | compartment | EC | gene rule | PMID
ATP:Pantothenate 4-Phosphotransferase | ATP + pantetheine <-> ADP + H+ + Pantetheine 4-phosphate | cytosol | 2.7.1.33 | 1169338.3.3733_7.peg | -
Phosphopantetheine Adenylyltransferase (Ec 2.7.7.3) | ATP + H+ + Pantetheine 4-phosphate -> Dephospho-CoA + Diphosphate | cytosol | - | 1169338.3.3370_15.peg | -
Dephospho Coenzyme A Kinase | ATP + Dephospho-CoA -> ADP + CoA + H+ | cytosol | 2.7.1.24 | 1169338.3.4276_12.peg | -
2 dehydropantoate formaldehyde lyase 3 methyl 2 oxobutanoate forming | 2-Dehydropantoate <-> 3-methyl-2-oxobutanoate + formaldehyde | cytosol | - | WE5_RS05335 | -
3-methyl-2-oxobutanoate hydroxymethyltransferase | 3-methyl-2-oxobutanoate + H2O + 5,10-Methylenetetrahydrofolate -> 2-Dehydropantoate + 5,6,7,8-Tetrahydrofolate | cytosol | 2.1.2.11 | 1169338.3.4307.peg | -
2-dehydropantoate 2-reductase | 2-Dehydropantoate + H+ + NADPH -> NADP+ + (R)-Pantoate | cytosol | 1.1.1.169 | 1169338.3.4639.peg | -
pantothenate synthase | beta-alanine + ATP + (R)-Pantoate -> AMP + H+ + (R)-Pantothenate + Diphosphate | cytosol | 6.3.2.1 | 1169338.3.4306.peg | -
Pantothenate Kinase | ATP + (R)-Pantothenate -> D-4-Phosphopantothenate + ADP + H+ | cytosol | 2.7.1.33 | 1169338.3.3733_7.peg | -
Phosphopantothenate-Cysteine Ligase | D-4-Phosphopantothenate + ATP + L-cysteine -> N-((R)-4-Phosphopantothenoyl)-L-cysteine + AMP + H+ + Diphosphate | cytosol | 6.3.2.-, 6.3.2.5 | WE5_RS07270 | -
Phosphopantothenoylcysteine Decarboxylase | N-((R)-4-Phosphopantothenoyl)-L-cysteine + H+ -> CO2 + Pantetheine 4-phosphate | cytosol | 4.1.1.36 | 1169338.3.3375.peg | -
(R)-4-Phosphopantothenate:L-Cysteine Ligase Ec:6.3.2.5 | D-4-Phosphopantothenate + CTP + L-cysteine -> N-((R)-4-Phosphopantothenoyl)-L-cysteine + CMP + H+ + Diphosphate | cytosol | 6.3.2.5 | 1169338.3.3375.peg | -
acyl-carrier protein synthase | apoprotein + CoA -> acyl carrier protein + H+ + adenosine 3,5-bismonophosphate(4-) | cytosol | 2.7.8.7 | WE5_RS12545 | -
[acyl-carrier-protein] phosphodiesterase | acyl carrier protein + H2O -> apoprotein + H+ + Pantetheine 4-phosphate | cytosol | 3.1.4.14 | WE5_RS01270 | -

Genes: WE5_RS05335, WE5_RS12545, WE5_RS01270, 1169338.3.4276_12.peg, 1169338.3.4639.peg, 1169338.3.4307.peg, 1169338.3.4306.peg, 1169338.3.3733_7.peg, 1169338.3.3375.peg, WE5_RS07270, 1169338.3.3370_15.peg